Reactions with no subsystem in an organism or community that the file does not name (part 7 of 7)
Subsystem of eciCHO3595_unblocked (LewisLabUCSD/iCHO3K), a genome-scale metabolic model of an organism or community that the file does not name. It holds 1043 reactions and 1308 genes.

reaction | equation | compartment | EC | gene rule | PMID
GapFill-R04807 | proton + o2 + nicotinamide adenine dinucleotide phosphate - reduced + 3alpha,7alpha,12alpha-trihydroxy-5beta-cholestane ⇌ h2o + nicotinamide adenine dinucleotide phosphate + 5beta-Cholestane-3alpha,7alpha,12alpha,26-tetrol | cytosol | - | G_100751584 | -
GapFill-R08726 | 2 proton + 2 o2 + 2 nicotinamide adenine dinucleotide phosphate - reduced + 27-hydroxycholesterol ⇌ 3 h2o + 2 nicotinamide adenine dinucleotide phosphate + 3beta-hydroxy-5-cholestene-27-oate | cytosol | - | G_100751584 | -
HMR_1689: Cholestanetriol 26-Monooxygenase | 5 proton + 3 o2 + 6 reduced + 5beta-cholestane-3alpha,7alpha,27-triol → 4 h2o + 6 oxidized + 3alpha,7alpha-dihydroxy-5beta-cholestan-27-al | mitochondrion | - | G_100751584 | -
HMR_1691: Cholestanetriol 26-Monooxygenase | 5 proton + 3 o2 + 6 reduced + 3alpha,7alpha-dihydroxy-5beta-cholestan-27-al → 4 h2o + 3alpha,7alpha-dihydroxy-5beta-cholestanate + 6 oxidized | mitochondrion | - | G_100751584 | -
HMR_1703: Alpha-Methylacyl Coenzyme A Racemase | 3alpha,7alpha-dihydroxy-5beta-cholestanoyl-coa ⇌ 25(s)dhca coenzyme a | peroxisome | - | G_100758278 | -
HMR_1704: 3Alpha, 7Alpha, 12Alpha-Trihydroxy-5Beta-Cholestanoyl Coenzyme A 24-Hydroxylase | o2 + 25(s)dhca coenzyme a → hydrogen peroxide + 3alpha,7alpha-dihydroxy-5beta-cholest-24-enoyl-coa | peroxisome | - | G_100766043 | -
HMR_1708: 3Alpha, 7Alpha, 12Alpha-Trihydroxy-5Beta-Cholest-24-Enoyl Coenzyme A Hydratase | nicotinamide adenine dinucleotide + 3alpha,7alpha,24-trihydroxy-5beta-cholestanoyl-coa → proton + nicotinamide adenine dinucleotide - reduced + 3alpha,7alpha-dihydroxy-24-oxo-5beta-cholestanoyl coenzyme a | peroxisome | - | G_103161104 | -
HMR_1710: Propanoyl Coenzyme A C-Acyltransferase | coenzyme a + 3alpha,7alpha-dihydroxy-24-oxo-5beta-cholestanoyl coenzyme a → chenodeoxycholoyl coenzyme a + propanoyl-coa | peroxisome | - | G_100754813 or G_100757558 or G_100765544 | -
HMR_1730: Steryl-Sulfatase | h2o + sulfochenodeoxycholate → proton + sulfate + chenodeoxycholate | cytosol | - | G_113838854 | -
RE1836X: Propionyl Coenzyme A C2-Trimethyltridecanoyltransferase | o2 + coenzyme a + 3alpha,7alpha-dihydroxy-5beta-cholestanoyl-coa → h2o + chenodeoxycholoyl coenzyme a + propanoyl-coa | peroxisome | - | G_100757558 | -
GPAMm: glycerol-3-phosphate acyltransferase | glycerol 3-phosphate + rtotalcoa → coenzyme a + lysophosphatidic acid | mitochondrion | - | G_100760138 or G_100750356 | -
AGPAT1m: 1-acylglycerol-3-phosphate O-acyltransferase 1 | rtotal2coa + lysophosphatidic acid → coenzyme a + phosphatidate(2-) | mitochondrion | - | G_100757875 or G_100750356 or G_100761743 or G_100769851 or G_100769688 or G_100758424 or G_100754963 or G_100758206 or G_100757875 or G_100763383 or G_100753881 | -
HMR_0715 | proton + o2 + nicotinamide adenine dinucleotide phosphate - reduced + dihydroceramide → h2o + nicotinamide adenine dinucleotide phosphate + phytoceramide-pool | cytosol | - | G_100771298 | -
HMR_0716: Phytoceramide Amidohydrolase | proton + h2o + phytoceramide-pool → r total 2 position + phytosphingosine | cytosol | - | G_100766923 or G_100771068 or G_100773997 or G_100758912 or G_100765841 | -
SBPP3e: Sphingosine 1-phosphate phosphatase (extracellular) | h2o + sphingosine 1-phosphate → phosphate + sphingosine | extracellular space | - | - | -
THP2CDH: Delta-1-Piperideine-6-carboxylate dehydrogenase | h2o + nicotinamide adenine dinucleotide + 2,3,4,5-tetrahydropyridine-2-carboxylate ⇌ 2 proton + nicotinamide adenine dinucleotide - reduced + l 2 aminoadipate 6 semialdehyde c6h11no3 | cytosol | - | G_100756509 | -
AAPSAS | proton + h2o + 2,3,4,5-tetrahydropyridine-2-carboxylate ⇌ l 2 aminoadipate 6 semialdehyde c6h11no3 | cytosol | - | G_100756509 | -
THYST: Thyroxine sulfotransferase | 3'-phosphoadenosine 5'-phosphosulfate; (2r,3s,4r,5r)-5-(6-amino-9h-purin-9-yl)-4-hydroxy-2-({[(sulfonatooxy)phosphinato]oxy}methyl)oxolan-3-yl phosphate + l-thyroxine → proton + adenosine 3',5'-bismonophosphate + thyroxine sulfate | cytosol | - | G_100757336 | -
TIDSSULF: Steryl-Sulfatase | h2o + triiodothyronine sulfate → proton + sulfate + triiodothyronine | cytosol | - | G_113838854 | -
r0386: 4-methyl-2-oxopentanoate:[dihydrolipoyllysine-residue (2-methylpropanoyl)transferase] lipoyllysine 2-oxidoreductase (decarboxylating, acceptor-2-methylpropanoylating) EC:1.2.4.4 | proton + lipoamide c8h15nos2 + 4-methyl-2-oxopentanoate → co2 + s-(3-methylbutanoyl)-dihydrolipoamide | mitochondrion | 1.2.4.4 | G_100774277 and G_100774234 and G_107978331 | -
r0656: Dihydrolipoyllysine-residue (2-methylpropanoyl)transferase, Isovaleryl-CoA forming | coenzyme a + s-(3-methylbutanoyl)-dihydrolipoamide → dihydrolipoamide c8h17nos2 + isovaleryl-coa | mitochondrion | 2.3.1.168 | G_100759869 | -
r0451: 2-Oxoadipate:lipoamde 2-oxidoreductase(decarboxylating and acceptor-succinylating) | proton + lipoamide c8h15nos2 + 2 oxoadipate c6h6o5 → co2 + s-glutaryldihydrolipoamide | mitochondrion | 1.2.4.2 | G_100764862 or G_100769436 or G_100753689 | -
r0557: Glutaryl-CoA:dihydrolipoamide S-succinyltransferase Lysine degradation EC:2.3.1.61 | coenzyme a + s-glutaryldihydrolipoamide → dihydrolipoamide c8h17nos2 + glutaryl coenzyme a | mitochondrion | 2.3.1.61 | G_100758466 | -
GLUTCOAm: mitochondrial acyl-CoA thioesterase (C18:4) | h2o + glutaryl coenzyme a → coenzyme a + proton + glutarate | mitochondrion | - | G_100761882 or G_100758652 or G_100769809 | -
r0642: (S)-Methylmalonate semialdehyde:NAD+ oxidoreductase | h2o + nicotinamide adenine dinucleotide + 2-methyl-3-oxopropanoate ⇌ 2 proton + nicotinamide adenine dinucleotide - reduced + methylmalonate | cytosol | 1.2.1.3 | G_100757658 or G_100772225 or G_100765516 or G_100758951 or G_100756509 | -
r0644: (S)-Methylmalonate semialdehyde:oxygen oxidoreductase | h2o + o2 + 2-methyl-3-oxopropanoate → proton + hydrogen peroxide + methylmalonate | cytosol | 1.2.3.1 | G_100765484 or G_113830655 | -
r0670: 3-Methyl-2-oxopentanoate:lipoamide oxidoreductase(decarboxylating and acceptor-2-methylpropanoylating) | proton + lipoamide c8h15nos2 + (s)-3-methyl-2-oxopentanoate → co2 + s-(2-methylbutanoyl)-dihydrolipoamide | mitochondrion | 1.2.4.4 | G_100774277 and G_100774234 and G_107978331 | -
r0604: Dihydrolipoyllysine-residue (2-methylpropanoyl)transferase, 2-Methylbutanoyl-CoA forming | coenzyme a + s-(2-methylbutanoyl)-dihydrolipoamide → dihydrolipoamide c8h17nos2 + 2-methylbutanoyl-coa | mitochondrion | 2.3.1.168 | G_100759869 | -
r0795: Spontaneous reaction | h2o + hydroxidodioxidosulfidosulfate(1-) → 2 proton + sulfate + hydrosulfide | cytosol | - | - | -
HMR_6564: D-Myo-Inositol 1, 3, 4, 5-Tetrakisphosphate 3-Phosphohydrolase | h2o + 1d myo inositol 1 3 4 5 tetrakisphosphate c6h8o18p4 → phosphate + 1d myo inositol 1 4 5 trisphosphate c6h9o15p3 | cytosol | - | G_100766430 | -
HMR_7185: Phosphatidylinositol N-Acetylglucosaminyltransferase | udp-n-acetyl-d-glucosamine + 1-phosphatidyl-1d-myo-inositol(1-) → proton + udp c9h11n2o12p2 + 6-(n-acetyl-alpha-d-glucosaminyl)-1-phosphatidyl-1d-myo-inositol(1-) | endoplasmic reticulum | - | G_100769477 or G_100760756 or G_100772999 or G_100763403 or G_100773712 or G_100769454 or G_100752710 | -
HMR_7186: N-Acetylglucosaminylphosphatidylinositol Deacetylase | h2o + 6-(n-acetyl-alpha-d-glucosaminyl)-1-phosphatidyl-1d-myo-inositol(1-) → acetate + 6-(alpha-d-glucosaminyl)-1-phosphatidyl-1d-myo-inositol | endoplasmic reticulum | - | G_100752487 | -
HMR_7187 | palmitoyl-coa (n-c16:0coa) + 6-(alpha-d-glucosaminyl)-1-phosphatidyl-1d-myo-inositol → coenzyme a + glucosaminyl-acylphosphatidylinositol | endoplasmic reticulum | - | G_100759511 | -
HMR_7656: ATP:1D-Myo-Inositol-5-Diphosphate-Pentakisphosphate Phosphotransferase | atp c10h12n5o13p3 + h2o + 5 diphosphoinositol pentakisphosphate c6h6o27p7 → diphosphate + adp c10h12n5o10p2 + Phytic acid | cytosol | - | G_100769408 or G_100767441 | -
HSDA: Homoserine deaminase | l-homoserine → ammonium + 2-oxobutanoate | cytosol | 4.4.1.1 | - | -
peplys_synthesis: peplys synthesis | l-lysinium(1+) → peptidyl-l-lysine | nucleus | - | - | -
PGAM1_PhosHydro: PGAM1 PhosHydro | h2o + phosphoenolpyruvate → phosphate + pyruvate | cytosol | 3.1.3.60 | - | -
DAGKn: Diacylglycerol phosphate kinase (nuclear) | atp c10h12n5o13p3 + Diacylglycerol ⇌ proton + adp c10h12n5o10p2 + phosphatidate(2-) | nucleus | - | G_100770430 and G_100771387 and G_100757224 and G_100769284 and G_100769779 and G_100753343 and G_100765113 and G_100771821 and G_100751991 and G_100755575 | -
R10104: Hydroxy alkyl chain synthasis | 2 proton + 2 nicotinamide adenine dinucleotide phosphate - reduced + rtotalcoa ⇌ coenzyme a + 2 nicotinamide adenine dinucleotide phosphate + hydroxy alkyl chain | peroxisome | - | - | -
HMR_0014: Lipoprotein Lipase | ldl (low-density lipoprotein) → 680 chsterol c + 1515 cholesterol ester + ldl-remnant (low-density lipoprotein) | extracellular space | - | G_100689191 | -
LCAT_POOL: Lecithin-cholesterol acyltransferase | chsterol c + phosphatidylcholine → lysophosphatidylcholine + cholesterol ester | extracellular space | - | G_100751451 | -
HDL_SYN: Formation of HDL | 2 chsterol c + 2 phosphatidylcholine + triglyceride + apoa1 + apoc1 + apoc2 + apoc3 + apoe → hdl (high-density lipoprotein) | extracellular space | - | - | -
HDL_DEG: Degradation of HDL | h2o + hdl (high-density lipoprotein) → 2 chsterol c + 2 phosphatidylcholine + rtotal c + glycerol + r total 2 position + r total 3 position + apoa1 + apoc1 + apoc2 + apoc3 + apoe | extracellular space | - | - | -
HMR_0013: Lipoprotein Lipase | hdl (high-density lipoprotein) → 20 chsterol c + 160 cholesterol ester + hdl-remnant (high-density lipoprotein) | extracellular space | - | G_100689191 | -
GTHO: glutathione oxidoreductase | proton + nicotinamide adenine dinucleotide phosphate - reduced + oxidized glutathione → 2 reduced glutathione + nicotinamide adenine dinucleotide phosphate | cytosol | - | G_100757970 | -
GTHP_CAT: glutathione peroxidase and catalase | 3 hydrogen peroxide + 2 reduced glutathione → 4 h2o + o2 + oxidized glutathione | cytosol | - | G_100751356 or G_100771188 or G_100765235 or G_100756109 or G_100773774 | -
r0021: glutathione:NAD+ oxidoreductase Glutamate metabolism EC:1.8.1.7 | nicotinamide adenine dinucleotide + 2 reduced glutathione ⇌ proton + nicotinamide adenine dinucleotide - reduced + oxidized glutathione | cytosol | - | G_100757970 | -
r0129: gamma-glutamyltranspeptidase Glutathione metabolism EC:3.4.11.4 | h2o + reduced glutathione → l-glutamate(1-) + cys gly c5h10n2o3s | cytosol | - | G_100764088 or G_100763802 or G_100763802 or G_100752303 or G_100758668 or ((G_100764088 or G_100763802 or G_100763802 or G_100752303 or G_100758668) and G_100763802) | -
r1377: S-(hydroxymethyl)glutathione synthase | reduced glutathione + formaldehyde ⇌ s-(hydroxymethyl)glutathione(1-) | cytosol | - | - | -
r1378: S-(hydroxymethyl)glutathione dehydrogenase | nicotinamide adenine dinucleotide + s-(hydroxymethyl)glutathione(1-) ⇌ proton + nicotinamide adenine dinucleotide - reduced + s-formylglutathione | cytosol | - | G_100767929 | -
PRSDO: persulfide dioxygenase | h2o + o2 + s-sulfanylglutathione → proton + reduced glutathione + sulfurous acid | mitochondrion | - | G_100769786 | -
SQOR2m: Sulfide:quinone oxidoreductase, mitochondrial | 2 proton + ubiquinone-10 + reduced glutathione + hydrosulfide → ubiquinol-10 + s-sulfanylglutathione | mitochondrion | - | G_100770919 | -
GTHP_CAT_m: glutathione peroxidase and catalase, mitochondria | 2 reduced glutathione + 3 hydrogen peroxide → 4 h2o + o2 + oxidized glutathione | mitochondrion | - | G_100765235 | -
r0022: glutathione:NAD+ oxidoreductase Glutamate metabolism EC:1.8.1.7 | nicotinamide adenine dinucleotide + 2 reduced glutathione ⇌ proton + nicotinamide adenine dinucleotide - reduced + oxidized glutathione | mitochondrion | - | G_100757970 | -
GLCNCTg: GlcNAc transferase, Golgi apparatus | udp-n-acetyl-d-glucosamine + protein-linked serine or threonine residue (o-glycosylation site) → proton + udp c9h11n2o12p2 + bigg id not found in bigg | Golgi apparatus | - | G_100757071 or G_100768670 | -
OGLNA: O-GlcNAcase | h2o + bigg id not found in bigg → protein-linked serine or threonine residue (o-glycosylation site) + n-acetyl-d-glucosamine | Golgi apparatus | - | G_100751586 | -
HMR_7617: Receptor Protein-Tyrosine Kinase | atp c10h12n5o13p3 + protein-tyrosine → adp c10h12n5o10p2 + protein tyrosine phosphate | cytosol | - | G_100758687 or G_100764076 or G_100772985 or G_100772144 or G_100772355 or G_100758582 or G_100750978 or G_100756456 or G_100756793 or G_100766609 or G_100768107 or G_100760611 or G_100774702 or G_100754061 or G_100772620 or G_100767681 or G_100770977 or G_100768521 or G_100763455 or G_100764560 or G_100751809 or G_100769287 or G_100774072 or G_100754421 or G_100773586 or G_100772328 or G_100769337 or G_100768098 or G_100760877 or G_100773315 or G_100751568 or G_100761329 or G_100755922 or G_100762532 or G_100760469 or G_100773497 or G_100751933 or G_100762813 or G_100756840 or G_100771767 or G_100751157 or G_100774485 or G_100774563 or G_100759687 or G_100770087 or G_100764374 or G_100767740 or G_100754542 or G_100764854 or G_100758086 or G_100761902 or G_100774204 or G_100771845 or G_100756294 or G_100766993 or G_100760258 or G_100750730 or G_100752188 or G_100755534 or G_100760095 or G_100768531 or G_100755800 or G_100759983 or G_103164350 or G_100752851 or G_100772469 or G_100761931 or G_100770099 or G_100774580 or G_100752024 or G_100755838 or G_100755929 or G_100769764 or G_100751027 or G_100764478 or G_100765320 or G_100754824 or G_100689338 or G_100758551 or G_100769717 or G_100758656 or G_100772741 or G_100772486 or G_100752094 or G_100755573 or G_100773441 or G_100759464 or G_100760366 or G_100766818 or G_100758721 or G_100765201 or G_100755756 or G_100757865 or G_100756143 or G_100774451 or G_100763153 or G_100763221 or G_100774807 or G_100759316 or G_100752731 or G_100756992 or G_100769535 or G_100757188 or G_100751271 or G_100762536 or G_100754828 | -
HMR_7618: Protein-Tyrosine-Phosphate Phosphohydrolase | h2o + protein tyrosine phosphate → phosphate + protein-tyrosine | cytosol | - | G_100750781 or G_100751453 or G_100752125 or G_100752216 or G_100752531 or G_100752633 or G_100753422 or G_100753442 or G_100754333 or G_100755257 or G_100755361 or G_100755376 or G_100755577 or G_100756233 or G_100756593 or G_100757007 or G_100757114 or G_100757443 or G_100757499 or G_100757670 or G_100758361 or G_100758513 or G_100758694 or G_100758766 or G_100758996 or G_100759286 or G_100759761 or G_100760492 or G_100760691 or G_100760949 or G_100761071 or G_100761077 or G_100761353 or G_100761406 or G_100761425 or G_100761852 or G_100761948 or G_100761968 or G_100762307 or G_100762602 or G_100762639 or G_100763215 or G_100763249 or G_100763558 or G_100763640 or G_100764294 or G_100764354 or G_100764365 or G_100764470 or G_100764538 or G_100764809 or G_100764837 or G_100765227 or G_100765394 or G_100765417 or G_100765509 or G_100765899 or G_100766206 or G_100766403 or G_100766433 or G_100766961 or G_100767961 or G_100768086 or G_100768141 or G_100768862 or G_100768982 or G_100768991 or G_100769474 or G_100770038 or G_100770052 or G_100770533 or G_100770939 or G_100771077 or G_100771960 or G_100772330 or G_100772443 or G_100772604 or G_100772860 or G_100772907 or G_100772936 or G_100773051 or G_100773417 or G_100773599 or G_100773751 or G_100774028 or G_100774758 or G_100775069 or G_103158664 or G_103163089 or G_113830649 or G_113830718 or G_113833604 | -
HMR_7624: [Protein ADP-Ribosylarginine] Hydrolase | h2o + protein-omega-n-(adenosine-5'-diphosphate-d-ribosyl)-l-arginine → protein-l-arginine + adpribose c15h21n5o14p2 | cytosol | - | G_100761196 | -
HMR_7623: NAD+:Protein-L-Arginine ADP-D-Ribosyltransferase | nicotinamide adenine dinucleotide + protein-l-arginine → proton + protein-omega-n-(adenosine-5'-diphosphate-d-ribosyl)-l-arginine + nicotinamide | cytosol | - | G_100760117 or G_100757103 or G_100759929 or G_100759641 | -
r0522: S-Aminomethyldihydrolipoylprotein:(6S)-tetrahydrofolate aminomethyltransferase (ammonia-forming) One carbon pool by folate EC:2.1.2.10 | h2o + 5,10-methenyltetrahydrofolate → proton + 5-formyltetrahydrofolate | mitochondrion | - | G_100763091 | -
r0523: 5-Formyltetrahydrofolate cyclo-ligase (ADP-forming) One carbon pool by folate EC:6.3.3.2 | atp c10h12n5o13p3 + 5-formyltetrahydrofolate → adp c10h12n5o10p2 + phosphate + 5,10-methenyltetrahydrofolate | mitochondrion | - | G_100758328 | -
3HAD140p: 3-hydroxyacyl-CoA dehydratase (n-C14:0) | h2o + (2e)-tetradecenoyl coenzyme a ⇌ (s)-3-hydroxytetradecanoyl-coa | peroxisome | - | G_103161104 or G_100754698 | -
r0719: 3-hydroxyacyl-CoA dehydrogenase (n-C14:0) | nicotinamide adenine dinucleotide + (s)-3-hydroxytetradecanoyl-coa → proton + nicotinamide adenine dinucleotide - reduced + 3-oxotetradecanoyl-coa | peroxisome | - | G_103161104 or G_100754698 | -
3HAD60m: 3-hydroxyacyl-CoA dehydratase (n-C6:0) | h2o + trans-hex-2-enoyl-coa ⇌ (S)-3-Hydroxyhexanoyl-CoA | mitochondrion | - | G_100757947 | -
r0733: 3-hydroxyacyl-CoA dehydrogenase (n-C6:0) | nicotinamide adenine dinucleotide + (S)-3-Hydroxyhexanoyl-CoA → proton + nicotinamide adenine dinucleotide - reduced + 3-oxohexanoyl-coa | mitochondrion | - | G_100757947 or G_100754698 or G_100761491 or G_100757689 or G_100758239 | -
ACOAD140p: acyl-CoA oxidase (n-C14:0) | o2 + tetradecanoyl-coa (n-c14:0coa) → hydrogen peroxide + (2e)-tetradecenoyl coenzyme a | peroxisome | - | G_100767060 or G_100689199 | -
ACOAD182n6p: acyl-CoA oxidase (n-6,C18:2) | o2 + linoleic coenzyme a → hydrogen peroxide + trans,cis,cis-2,9,12-octadecatrienoyl coenzyme a | peroxisome | - | G_100689199 | -
ACOAD183n6p: acyl-CoA oxidase (n-6,C18:3) | o2 + gamma-linolenoyl-coa → hydrogen peroxide + (2Z,6Z,9Z,12Z)-octadecatetraenoyl-CoA | peroxisome | - | G_100689199 | -
ACOAD203n6p: acyl-CoA oxidase (n-6,C20:3) | o2 + dihomo-gamma-linolenyl coenzyme a → hydrogen peroxide + (2E,8Z,11Z,14Z)-icosatetraenoyl-CoA(4-) | peroxisome | - | G_100689199 | -
ACOATE140p: peroxisomal acyl-CoA thioesterase (C14:0) | h2o + tetradecanoyl-coa (n-c14:0coa) → proton + coenzyme a + tetradecanoate (n-c14:0) | peroxisome | - | G_100769525 or G_100773433 | -
FACOAL140x: fatty-acid--CoA ligase (n-C14:0) | coenzyme a + atp c10h12n5o13p3 + tetradecanoate (n-c14:0) → diphosphate + amp c10h12n5o7p + tetradecanoyl-coa (n-c14:0coa) | peroxisome | - | G_100752583 | -
ACOATE1812p: peroxisomal acyl-CoA thioesterase (C18:12) | h2o + trans-octadec-2-enoyl-coa → proton + coenzyme a + elaidate | peroxisome | - | G_100769525 or G_100773433 | -
FACOAL1812x: fatty-acid--CoA ligase (n-C18:13) | coenzyme a + atp c10h12n5o13p3 + elaidate → diphosphate + amp c10h12n5o7p + trans-octadec-2-enoyl-coa | peroxisome | - | G_100751492 or G_100752583 or G_100760496 or G_100773264 or G_100762894 or G_100754767 or G_100773126 or G_100773414 | -
ACOATE1813m: mitochondrial acyl-CoA thioesterase (C18:13) | h2o + linoleic coenzyme a → coenzyme a + proton + Linoleic Acid | mitochondrion | - | G_100755154 or G_100752371 or G_100758652 or G_100769809 or G_100769525 | -
RE1514M: Long-Chain-Fatty-Acid- Coenzyme A Ligase | coenzyme a + atp c10h12n5o13p3 + Linoleic Acid ⇌ amp c10h12n5o7p + diphosphate + linoleic coenzyme a | mitochondrion | - | G_100760496 or G_100752583 or G_100751492 or G_100773264 or G_100762894 | -
ACOATE1813p: peroxisomal acyl-CoA thioesterase (C18:13) | h2o + linoleic coenzyme a → proton + coenzyme a + Linoleic Acid | peroxisome | - | G_100769525 or G_100773433 | -
FACOAL1821x: fatty-acid--CoA ligase (n-C18:21) | coenzyme a + atp c10h12n5o13p3 + Linoleic Acid → diphosphate + amp c10h12n5o7p + linoleic coenzyme a | peroxisome | - | G_100751492 or G_100752583 or G_100760496 or G_100773264 or G_100762894 or G_100754767 or G_100773126 or G_100773414 | -
ACOATE1831p: peroxisomal acyl-CoA thioesterase (C18:31) | h2o + gamma-linolenoyl-coa → proton + coenzyme a + gamma-linolenate | peroxisome | - | G_100769525 or G_100773433 | -
FACOAL1831x: fatty-acid--CoA ligase (n-C18:31) | coenzyme a + atp c10h12n5o13p3 + gamma-linolenate → diphosphate + amp c10h12n5o7p + gamma-linolenoyl-coa | peroxisome | - | G_100751492 or G_100752583 or G_100760496 or G_100773264 or G_100762894 or G_100754767 or G_100773126 or G_100773414 | -
ACOATE1832p: peroxisomal acyl-CoA thioesterase (C18:32) | h2o + (9Z,12Z,15Z-Octadecatrienoyl) coenzyme A → proton + coenzyme a + alpha-linolenate | peroxisome | - | G_100769525 or G_100773433 | -
FACOAL1832x: fatty-acid--CoA ligase (n-C18:32) | coenzyme a + atp c10h12n5o13p3 + alpha-linolenate → diphosphate + amp c10h12n5o7p + (9Z,12Z,15Z-Octadecatrienoyl) coenzyme A | peroxisome | - | G_100751492 or G_100752583 or G_100760496 or G_100773264 or G_100762894 or G_100754767 or G_100773126 or G_100773414 | -
ACOATE2031p: peroxisomal acyl-CoA thioesterase (C20:31) | h2o + dihomo-gamma-linolenyl coenzyme a → proton + coenzyme a + dihomo-gamma-linolenic acid (n-6) | peroxisome | - | G_100769525 or G_100773433 | -
FACOAL203x: fatty-acid--CoA ligase (n-C20:3) | coenzyme a + atp c10h12n5o13p3 + dihomo-gamma-linolenic acid (n-6) → diphosphate + amp c10h12n5o7p + dihomo-gamma-linolenyl coenzyme a | peroxisome | - | G_100751492 or G_100752583 or G_100760496 or G_100773264 or G_100762894 or G_100773126 or G_100773414 | -
ACOATE241p: peroxisomal acyl-CoA thioesterase (C24:1) | h2o + nervonyl coenzyme a → proton + coenzyme a + nervonate; cis-15-tetracosenoate | peroxisome | - | G_100769525 or G_100773433 | -
FACOAL241x: fatty-acid--CoA ligase (n-C24:1) | coenzyme a + atp c10h12n5o13p3 + nervonate; cis-15-tetracosenoate → diphosphate + amp c10h12n5o7p + nervonyl coenzyme a | peroxisome | - | G_100774950 or G_100754190 or G_100752129 or G_100765865 or G_100765567 or G_100774029 | -
DDCI142n6m: Dodecenoyl-CoA isomerase (n-6,C14:2) | (2-trans,6-cis)-dodeca-2,6-dienoyl-CoA ⇌ cis,cis-3,6-dodecadienoyl coenzyme a | mitochondrion | - | G_100763456 or G_100774222 | -
HMR_3288: Dodecenoyl Coenzyme A Isomerase | 2 proton + flavin adenine dinucleotide oxidized + cis,cis-3,6-dodecadienoyl coenzyme a → flavin adenine dinucleotide reduced + (2-trans,6-cis)-dodeca-2,6-dienoyl-CoA | mitochondrion | - | G_100768055 or G_100774222 or G_100763456 | -
DDCI142n6p: Dodecenoyl-CoA isomerase (n-6,C14:2) | (2-trans,6-cis)-dodeca-2,6-dienoyl-CoA ⇌ cis,cis-3,6-dodecadienoyl coenzyme a | peroxisome | - | G_100763456 or G_100754698 | -
HMR_3316: Dodecenoyl Coenzyme A Isomerase | o2 + 2 proton + cis,cis-3,6-dodecadienoyl coenzyme a → hydrogen peroxide + (2-trans,6-cis)-dodeca-2,6-dienoyl-CoA | peroxisome | - | G_100754698 or G_100774222 or G_100763456 | -
FACOAL120i: fatty-acid--CoA ligase (n-C12:0) | atp c10h12n5o13p3 + coenzyme a + dodecanoate (n-c12:0) → amp c10h12n5o7p + diphosphate + dodecanoyl-coa (n-c12:0coa) | cytosol | - | G_100751492 or G_100752583 | -
HMR_0189: acyl-CoA thioesterase (C12:0) | h2o + dodecanoyl-coa (n-c12:0coa) → proton + coenzyme a + dodecanoate (n-c12:0) | cytosol | - | G_100755154 or G_100752371 or G_100758652 or G_100773433 | -
FACOAL160x: fatty-acid--CoA ligase (n-C16:0) | coenzyme a + atp c10h12n5o13p3 + hexadecanoate (n-c16:0) → diphosphate + amp c10h12n5o7p + palmitoyl-coa (n-c16:0coa) | peroxisome | - | G_100751492 or G_100752583 or G_100754767 or G_100760496 or G_100762894 or G_100772169 or G_100773126 or G_100773264 or G_100773414 or G_100752129 | -
HMR_0703: Formate Dehydrogenase | 2 proton + 2 nicotinamide adenine dinucleotide phosphate - reduced + palmitoyl-coa (n-c16:0coa) → coenzyme a + 2 nicotinamide adenine dinucleotide phosphate + hexadecanol | peroxisome | - | G_100758702 or G_100761128 | -
HMR_7594: 1-Acyl-Glycerone-3-Phosphate:Long-Chain-Alcohol O-3-Phospho-2-Oxopropanyltransferase | Dihydroxyacetone phosphate acyl ester + hexadecanol → hexadecanoate (n-c16:0) + o-alkylglycerone phosphate(2-) | peroxisome | - | G_100756809 | -
FACOAL180x: fatty-acid--CoA ligase (n-C18:0) | coenzyme a + atp c10h12n5o13p3 + octadecanoate (n-c18:0) → diphosphate + amp c10h12n5o7p + stearoyl-coa (n-c18:0coa) | peroxisome | - | G_100751492 or G_100752583 or G_100760496 or G_100773264 or G_100762894 or G_100754767 or G_100773126 or G_100773414 | -
HMR_3074: acyl-CoA oxidase (n-C18:0) | o2 + stearoyl-coa (n-c18:0coa) → hydrogen peroxide + trans-octadec-2-enoyl-coa | peroxisome | - | G_100689199 | -
RE0344X: peroxisomal acyl-CoA thioesterase (C18:0) | h2o + stearoyl-coa (n-c18:0coa) → proton + coenzyme a + octadecanoate (n-c18:0) | peroxisome | - | G_100761464 or G_100772859 or G_100773723 or G_100753522 or G_100773433 or G_100756252 | -
FACOAL80x: fatty-acid--CoA ligase (n-C8:0) | coenzyme a + atp c10h12n5o13p3 + octanoate (n-c8:0) → diphosphate + amp c10h12n5o7p + octanoyl-coa (n-c8:0coa) | peroxisome | - | G_100767739 or G_100767354 or G_100751305 or G_100768417 | -
PTE1x: peroxisomal acyl-CoA thioesterase (C8:0) | h2o + octanoyl-coa (n-c8:0coa) → proton + coenzyme a + octanoate (n-c8:0) | peroxisome | - | G_100761464 or G_100755154 or G_100773433 or G_100773723 | -
HMR_3156: acyl-CoA dehydrogenase (n-C6:0) | flavin adenine dinucleotide oxidized + hexanoyl-coa (n-c6:0coa) → flavin adenine dinucleotide reduced + trans-hex-2-enoyl-coa | mitochondrion | - | G_100774097 or G_100763159 or G_100766828 or G_100759026 | -
r0791: Trans-Hex-2-Enoyl Coenzyme A Reductase | proton + nicotinamide adenine dinucleotide phosphate - reduced + trans-hex-2-enoyl-coa ⇌ nicotinamide adenine dinucleotide phosphate + hexanoyl-coa (n-c6:0coa) | mitochondrion | - | G_100757202 or G_100767445 | -
HMR_2003: 3Alpha-Hydroxysteroid 3-Dehydrogenase (Re-Specific) | nicotinamide adenine dinucleotide phosphate + allopregnanolone ⇌ proton + nicotinamide adenine dinucleotide phosphate - reduced + 5alpha-pregnane-3,20-dione | cytosol | - | G_100770100 | -
RE2154C: RE2154 | proton + nicotinamide adenine dinucleotide - reduced + 5alpha-pregnane-3,20-dione ⇌ nicotinamide adenine dinucleotide + allopregnanolone | cytosol | 1.1 | - | -
RE2155C: RE2155 | proton + nicotinamide adenine dinucleotide - reduced + o2 + allopregnanolone → h2o + nicotinamide adenine dinucleotide + 21-hydroxyallopregnanolone | cytosol | - | - | -
HMR_9516: [Pyruvate Dehydrogenase (Lipoamide)]-Phosphate Phosphohydrolase | h2o + [pyruvate dehydrogenase (acetyl-transferring)] phosphate → phosphate + [pyruvate dehydrogenase (acetyl-transferring)] | cytosol | - | G_100761381 or G_100762846 | -
HMR_9517: ATP:[Pyruvate Dehydrogenase (Lipoamide)] Phosphotransferase | atp c10h12n5o13p3 + [pyruvate dehydrogenase (acetyl-transferring)] → proton + adp c10h12n5o10p2 + [pyruvate dehydrogenase (acetyl-transferring)] phosphate | cytosol | - | G_100763413 or G_100758762 or G_100770270 or G_100774056 | -
HMR_9577: Non-Specific Serine/Threonine Protein Kinase | atp c10h12n5o13p3 + protein → adp c10h12n5o10p2 + phosphoprotein | cytosol | - | G_100768559 or G_100766449 or G_100766459 or G_100762934 or G_100757962 or G_100754604 or G_100751248 or G_100763374 or G_100772985 or G_100756760 or G_100758582 or G_100751001 or G_100760968 or G_100756793 or G_100773012 or G_100772244 or G_100764964 or G_100757909 or G_100769772 or G_100769205 or G_100758835 or G_100753201 or G_100755657 or G_100767468 or G_100754441 or G_100770977 or G_100765772 or G_100762470 or G_100772207 or G_100756860 or G_100770074 or G_100752705 or G_100764603 or G_100751809 or G_100763424 or G_100761058 or G_100773612 or G_100772899 or G_100768997 or G_100756365 or G_100767885 or G_100769644 or G_100769190 or G_100754991 or G_100766242 or G_100774552 or G_100754421 or G_100774215 or G_100751432 or G_100772524 or G_100753074 or G_100759097 or G_100764060 or G_100774357 or G_100764727 or G_100768473 or G_100761359 or G_100763285 or G_100767434 or G_100769818 or G_100752689 or G_100770540 or G_100757928 or G_100764390 or G_100689341 or G_100759593 or G_100769766 or G_100759514 or G_100767891 or G_100761272 or G_100753249 or G_100772733 or G_100757702 or G_100759365 or G_100770198 or G_100754135 or G_100762236 or G_100769331 or G_100761115 or G_100753149 or G_100767615 or G_100751944 or G_100750488 or G_100763795 or G_100766308 or G_103164072 or G_100769608 or G_100762186 or G_100762532 or G_100768351 or G_100763335 or G_100756729 or G_100764515 or G_100758649 or G_100770918 or G_100772727 or G_100756840 or G_100771734 or G_100750332 or G_100759538 or G_100773792 or G_100771767 or G_100754361 or G_100772418 or G_100765904 or G_100762243 or G_100689104 or G_100752740 or G_100752955 or G_100759963 or G_100774563 or G_100689038 or G_100759687 or G_100758298 or G_100765868 or G_100774379 or G_100755103 or G_100761888 or G_100758565 or G_100767978 or G_100771865 or G_100754386 or G_100756168 or G_100771995 or G_100757648 or G_100752454 or G_100755170 or G_100751300 or G_100770849 or G_100765813 or G_100771433 or G_100771631 or G_100772485 or G_100759330 or G_100770735 or G_100774605 or G_100755517 or G_100752729 or G_100689039 or G_100756930 or G_100765917 or G_100762222 or G_100750596 or G_100761172 or G_100762950 or G_100774204 or G_100771845 or G_100771831 or G_100763206 or G_100768712 or G_100753910 or G_100752056 or G_100760399 or G_100768062 or G_100770734 or G_100758732 or G_100772359 or G_100769018 or G_100769574 or G_100759285 or G_100759895 or G_100768340 or G_100758847 or G_100769780 or G_100758629 or G_100755149 or G_100767265 or G_100761252 or G_100762146 or G_100754068 or G_100759043 or G_100774341 or G_100772657 or G_100764812 or G_100771488 or G_100767301 or G_100757719 or G_100753511 or G_100761116 or G_100759305 or G_100760095 or G_100758984 or G_100763928 or G_100774629 or G_100753865 or G_100764896 or G_100765738 or G_100758937 or G_100772477 or G_100752881 or G_100751124 or G_100771894 or G_100765960 or G_100769460 or G_100774595 or G_100760135 or G_100767097 or G_100761646 or G_100761931 or G_100771548 or G_100750503 or G_100753472 or G_100756400 or G_100771294 or G_100764902 or G_100751131 or G_100763272 or G_100767503 or G_100754226 or G_100751099 or G_100774226 or G_100760686 or G_100773714 or G_100765727 or G_100770730 or G_100774010 or G_100751801 or G_100766006 or G_100768506 or G_100772764 or G_100754073 or G_100758610 or G_100763519 or G_100754771 or G_100752584 or G_100764478 or G_100771486 or G_100757303 or G_100752023 or G_100757073 or G_100757365 or G_100769931 or G_100758772 or G_100774415 or G_100762577 or G_100750354 or G_100767909 or G_100752417 or G_100762218 or G_100759237 or G_100771030 or G_100773953 or G_100754593 or G_100765819 or G_100770428 or G_100774348 or G_100762907 or G_100762130 or G_100764723 or G_100774970 or G_100750736 or G_100689388 or G_100753258 or G_100758520 or G_100760922 or G_100760676 or G_100758448 or G_100773624 or G_100773013 or G_100761105 or G_100755573 or G_100772478 or G_100757359 or G_100772514 or G_100772559 or G_100754772 or G_100766716 or G_100764661 or G_100763552 or G_100758107 or G_100765343 or G_100756276 or G_100762677 or G_100762491 or G_100769140 or G_100766256 or G_100760227 or G_100755756 or G_100772932 or G_100750954 or G_100750680 or G_100766883 or G_100753283 or G_100756143 or G_100751503 or G_100751831 or G_100758872 or G_100753989 or G_100760910 or G_100772409 or G_100763487 or G_100770091 or G_100769280 or G_100756471 or G_100773909 or G_100762119 or G_100769696 or G_100762088 or G_100759172 or G_100768252 or G_100754042 or G_100770073 or G_100764792 or G_100760461 or G_100769548 or G_100761153 or G_100766355 or G_100752822 or G_100752376 or G_100751891 or G_100757447 or G_100766179 or G_100762055 or G_100773684 or G_100753508 or G_100764519 or G_100768271 or G_100763034 or G_100756171 or G_100752011 or G_100756080 or G_100752307 or G_100754432 or G_100766643 or G_100750772 or G_100773089 or G_100759733 | -
HMR_9578: Phosphoprotein Phosphohydrolase | h2o + phosphoprotein → phosphate + protein | cytosol | - | G_100761879 or G_100754973 or G_100764255 or G_100760513 or G_100750924 or G_100760949 or G_100775069 or G_100750559 or G_100772936 or G_100751541 or G_100758939 or G_100752216 or G_100773654 or G_100757400 or G_100764987 or G_100763640 or G_100774758 or G_100766433 or G_100759286 or G_100768018 or G_100752643 or G_100765700 or G_100769474 or G_100756233 or G_100751412 or G_100763199 or G_100757874 or G_100752633 or G_100758739 or G_100773641 or G_100761425 or G_100768746 or G_100771272 or G_100761807 or G_100758694 or G_100752571 or G_100764365 or G_100755577 or G_100773751 or G_100770939 or G_100751900 or G_100754751 or G_100755376 or G_100771425 or G_100762767 or G_100763205 or G_100757670 or G_100771960 or G_100768086 or G_100757499 or G_100763686 or G_100765417 or G_100770979 or G_100762523 or G_100757443 or G_100761266 or G_100760810 or G_100761968 or G_113836769 or G_100765556 or G_100760735 or G_100768862 or G_113833604 or G_100763558 or G_100755361 or G_100768141 or G_100761524 or G_100773706 or G_100758873 or G_100750483 | -
r1431: 2-Deoxyuridine 5-Diphosphate:Oxidized-Thioredoxin 2-Oxidoreductase | h2o + dadp c10h12n5o9p2 + oxidized thioredoxin → adp c10h12n5o10p2 + reduced thioredoxin | mitochondrion | - | G_100768429 and G_100761591 and G_100752542 | -
r1433: NADPH:Oxidized-Thioredoxin Oxidoreductase | nicotinamide adenine dinucleotide phosphate + reduced thioredoxin → proton + nicotinamide adenine dinucleotide phosphate - reduced + oxidized thioredoxin | mitochondrion | - | G_100770343 or G_100771594 | -
r1432: 2-Deoxyuridine 5-Diphosphate:Oxidized-Thioredoxin 2-Oxidoreductase | h2o + dgdp c10h12n5o10p2 + oxidized thioredoxin → gdp c10h12n5o11p2 + reduced thioredoxin | mitochondrion | - | G_100768429 and G_100761591 and G_100752542 | -